Arginine and proline metabolism in Metamycoplasma hominis ATCC 27545
Subsystem of 1267000.5 (emmamglass/PATHGENN), a genome-scale metabolic model of Metamycoplasma hominis ATCC 27545. It holds 3 reactions and 5 genes.
The model file names no subsystems; reactions are grouped by the subsystem or pathway that their identifiers have in BiGG, VMH, KEGG or MetaCyc, so a group may be only a fragment of its pathway.
Gene identifiers with a prefix, such as vei:Veis_0353, appear to be sequence matches in KEGG and can belong to other species.

reaction | equation | compartment | EC | gene rule | PMID
4-Guanidinobutanamide amidohydrolase | 4-Guanidinobutanamide + H2O -> 4-Guanidinobutanoate + NH3 | cytosol | 3.5.1.4 | vei:Veis_0353 or lagg:B0E33_10030 | -
ARGININE-DEIMINASE-RXN | L-Arginine + H2O -> Citrulline + NH3 | cytosol | 3.5.3.6 | mhom:MLBD4_00350 or amic:Ami3637_09000 | -
Carbamoyl-phosphate:L-ornithine carbamoyltransferase | Ornithine + Carbamoylphosphate -> Phosphate + H+ + Citrulline | cytosol | 2.1.3.3 | mho:MHO_0640 | -

Genes: vei:Veis_0353, lagg:B0E33_10030, mhom:MLBD4_00350, amic:Ami3637_09000, mho:MHO_0640